blankName (saracardoso/Metabolic_Models): Xenobiotics metabolism
Organism: Homo sapiens
122 reactions and 98 genes.

1. MAR06992, EC 1.14.14.1
   benzo[a]pyrene + H+ + NADPH + O2 => benzo[a]pyrene-9,10-oxide + H2O + NADP+  (cytosol)
   Genes: CYP3A43 or CYP3A5 or CYP2C18 or CYP1B1 or CYP2C9 or CYP2C8 or CYP1A1 or CYP3A4 or CYP3A7 or CYP2C19 or CYP3A7-CYP3A51P Closed in the default model.

2. MAR06997
   benzo[a]pyrene-9,10-oxide => 9-hydroxybenzo[a]pyrene  (cytosol) Closed in the default model.

3. MAR07000, EC 1.14.14.1
   9-hydroxybenzo[a]pyrene + H+ + NADPH + O2 => 9-hydroxybenzo[a]pyrene-4,5-oxide + H2O + NADP+  (cytosol)
   Genes: CYP3A43 or CYP3A5 or CYP2C18 or CYP1B1 or CYP2C9 or CYP2C8 or CYP1A1 or CYP3A4 or CYP3A7 or CYP2C19 or CYP3A7-CYP3A51P Closed in the default model.

4. MAR06993, EC 1.14.14.1
   benzo[a]pyrene + H+ + NADPH + O2 => benzo[a]pyrene-7,8-oxide + H2O + NADP+  (cytosol)
   Genes: CYP3A43 or CYP3A5 or CYP2C18 or CYP1B1 or CYP2C9 or CYP2C8 or CYP1A1 or CYP3A4 or CYP3A7 or CYP2C19 or CYP3A7-CYP3A51P Closed in the default model.

5. MAR06996, EC 3.3.2.9
   benzo[a]pyrene-7,8-oxide + H2O => benzo[a]pyrene-7,8-diol  (cytosol)
   Genes: EPHX1 Closed in the default model.

6. MAR06998, EC 2.5.1.18
   benzo[a]pyrene-7,8-diol + GSH + H+ => 7,8-dihydro-7-hydroxy-8-S-glutathionyl-benzo[a]pyrene + H2O  (cytosol)
   Genes: MGST1 or GSTO2 or GSTP1 or MGST2 or GSTT2 or GSTM1 or GSTM5 or GSTM3 or MGST3 or GSTO1 or GSTM4 or GSTA4 or GSTA3 or GSTA5 or GSTK1 or GSTM2 or GSTA1 or GSTA2 Closed in the default model.

7. MAR06999, EC 1.14.14.1
   benzo[a]pyrene-7,8-diol + H+ + NADPH + O2 => benzo[a]pyrene-7,8-dihydrodiol-9,10-oxide + H2O + NADP+  (cytosol)
   Genes: CYP3A43 or CYP3A5 or CYP2C18 or CYP1B1 or CYP2C9 or CYP2C8 or CYP1A1 or CYP3A4 or CYP3A7 or CYP2C19 or CYP3A7-CYP3A51P Closed in the default model.

8. MAR06994, EC 1.14.14.1
   benzo[a]pyrene + H+ + NADPH + O2 => benzo[a]pyrene-4,5-oxide + H2O + NADP+  (cytosol)
   Genes: CYP3A43 or CYP3A5 or CYP2C18 or CYP1B1 or CYP2C9 or CYP2C8 or CYP1A1 or CYP3A4 or CYP3A7 or CYP2C19 or CYP3A7-CYP3A51P Closed in the default model.

9. MAR06995, EC 2.5.1.18
   4,5-dihydro-4-hydroxy-5-S-glutathionyl-benzo[a]pyrene => benzo[a]pyrene-4,5-oxide + GSH + H+  (cytosol)
   Genes: MGST1 or GSTO2 or GSTP1 or MGST2 or GSTT2 or GSTM1 or GSTM5 or GSTM3 or MGST3 or GSTO1 or GSTM4 or GSTA4 or GSTA3 or GSTA5 or GSTK1 or GSTM2 or GSTA1 or GSTA2 Closed in the default model.

10. MAR07003, EC 2.5.1.18
   (1R,2S)-naphthalene 1,2-oxide + GSH => (1R)-hydroxy-(2R)-glutathionyl-1,2-dihydronaphthalene + H+  (cytosol)
   Genes: MGST1 or GSTO2 or GSTP1 or MGST2 or GSTT2 or GSTM1 or GSTM5 or GSTM3 or MGST3 or GSTO1 or GSTM4 or GSTA4 or GSTA3 or GSTA5 or GSTK1 or GSTM2 or GSTA1 or GSTA2 Closed in the default model.

11. MAR07013, EC 2.5.1.18
   (1S,2R)-naphthalene 1,2-oxide + GSH => (1S)-hydroxy-(2S)-glutathionyl-1,2-dihydronaphthalene + H+  (cytosol)
   Genes: MGST1 or GSTO2 or GSTP1 or MGST2 or GSTT2 or GSTM1 or GSTM5 or GSTM3 or MGST3 or GSTO1 or GSTM4 or GSTA4 or GSTA3 or GSTA5 or GSTK1 or GSTM2 or GSTA1 or GSTA2 Closed in the default model.

12. MAR07022, EC 2.5.1.18
   aflatoxin B1-exo-8,9-epoxide + GSH + H+ => aflatoxin B1-exo-8,9-epoxide-GSH  (cytosol)
   Genes: MGST1 or GSTO2 or GSTP1 or MGST2 or GSTT2 or GSTM1 or GSTM5 or GSTM3 or MGST3 or GSTO1 or GSTM4 or GSTA4 or GSTA3 or GSTA5 or GSTK1 or GSTM2 or GSTA1 or GSTA2 Closed in the default model.

13. MAR07029, EC 2.5.1.18
   GSH + trichloroethene => hydrochloride + S-(1,2-dichlorovinyl)glutathione  (cytosol)
   Genes: MGST1 or GSTO2 or GSTP1 or MGST2 or GSTT2 or GSTM1 or GSTM5 or GSTM3 or MGST3 or GSTO1 or GSTM4 or GSTA4 or GSTA3 or GSTA5 or GSTK1 or GSTM2 or GSTA1 or GSTA2 Closed in the default model.

14. MAR07041, EC 2.5.1.18
   bromobenzene-3,4-oxide + GSH + H+ => 3,4-dihydro-3-hydroxy-4-S-glutathionyl bromobenzene  (cytosol)
   Genes: MGST1 or GSTO2 or GSTP1 or MGST2 or GSTT2 or GSTM1 or GSTM5 or GSTM3 or MGST3 or GSTO1 or GSTM4 or GSTA4 or GSTA3 or GSTA5 or GSTK1 or GSTM2 or GSTA1 or GSTA2 Closed in the default model.

15. MAR07050, EC 2.5.1.18
   bromobenzene-2,3-oxide + GSH + H+ => 2,3-dihydro-2-S-glutathionyl-3-hydroxy bromobenzene  (cytosol)
   Genes: MGST1 or GSTO2 or GSTP1 or MGST2 or GSTT2 or GSTM1 or GSTM5 or GSTM3 or MGST3 or GSTO1 or GSTM4 or GSTA4 or GSTA3 or GSTA5 or GSTK1 or GSTM2 or GSTA1 or GSTA2 Closed in the default model.

16. MAR07079, EC 2.5.1.18
   1-nitronaphthalene-5,6-oxide + GSH + H+ => 1-nitro-5-hydroxy-6-glutathionyl-5,6-dihydronaphthalene  (cytosol)
   Genes: MGST1 or GSTO2 or GSTP1 or MGST2 or GSTT2 or GSTM1 or GSTM5 or GSTM3 or MGST3 or GSTO1 or GSTM4 or GSTA4 or GSTA3 or GSTA5 or GSTK1 or GSTM2 or GSTA1 or GSTA2 Closed in the default model.

17. MAR07080, EC 2.5.1.18
   1-nitronaphthalene-5,6-oxide + GSH + H+ => 1-nitro-5-glutathionyl-6-hydroxy-5,6-dihydronaphthalene  (cytosol)
   Genes: MGST1 or GSTO2 or GSTP1 or MGST2 or GSTT2 or GSTM1 or GSTM5 or GSTM3 or MGST3 or GSTO1 or GSTM4 or GSTA4 or GSTA3 or GSTA5 or GSTK1 or GSTM2 or GSTA1 or GSTA2 Closed in the default model.

18. MAR07083, EC 2.5.1.18
   1-nitronaphthalene-7,8-oxide + GSH + H+ => 1-nitro-7-hydroxy-8-glutathionyl-7,8-dihydronaphthalene  (cytosol)
   Genes: MGST1 or GSTO2 or GSTP1 or MGST2 or GSTT2 or GSTM1 or GSTM5 or GSTM3 or MGST3 or GSTO1 or GSTM4 or GSTA4 or GSTA3 or GSTA5 or GSTK1 or GSTM2 or GSTA1 or GSTA2 Closed in the default model.

19. MAR07084, EC 2.5.1.18
   1-nitronaphthalene-7,8-oxide + GSH + H+ => 1-nitro-7-glutathionyl-8-hydroxy-7,8-dihydronaphthalene  (cytosol)
   Genes: MGST1 or GSTO2 or GSTP1 or MGST2 or GSTT2 or GSTM1 or GSTM5 or GSTM3 or MGST3 or GSTO1 or GSTM4 or GSTA4 or GSTA3 or GSTA5 or GSTK1 or GSTM2 or GSTA1 or GSTA2 Closed in the default model.

20. MAR07089, EC 2.5.1.18
   2,2-dichloroacetaldehyde + GSH + H+ => S-(2,2-dichloro-1-hydroxy)ethyl glutathione  (cytosol)
   Genes: MGST1 or GSTO2 or GSTP1 or MGST2 or GSTT2 or GSTM1 or GSTM5 or GSTM3 or MGST3 or GSTO1 or GSTM4 or GSTA4 or GSTA3 or GSTA5 or GSTK1 or GSTM2 or GSTA1 or GSTA2 Closed in the default model.

21. MAR07100, EC 2.5.1.18
   2-bromoacetaldehyde + GSH => 2 H+ + hydrobromic acid + S-(formylmethyl)glutathione  (cytosol)
   Genes: MGST1 or GSTO2 or GSTP1 or MGST2 or GSTT2 or GSTM1 or GSTM5 or GSTM3 or MGST3 or GSTO1 or GSTM4 or GSTA4 or GSTA3 or GSTA5 or GSTK1 or GSTM2 or GSTA1 or GSTA2 Closed in the default model.

22. MAR07106
   3 H+ + S-(formylmethyl)glutathione => S-(2-hydroxyethyl)glutathione  (cytosol) Closed in the default model.

23. MAR07103
   1,2-dibromoethane + GSH => glutathione episulfonium ion + 2 H+ + 2 hydrobromic acid  (cytosol)
   Genes: MGST1 or GSTO2 or GSTP1 or MGST2 or GSTT2 or GSTT2B or GSTM1 or GSTM5 or GSTM3 or MGST3 or GSTO1 or GSTM4 or GSTA4 or GSTA3 or GSTA5 or GSTK1 or GSTM2 or GSTA1 or GSTA2 Closed in the default model.

24. MAR07104
   glutathione episulfonium ion + H2O => S-(2-hydroxyethyl)glutathione  (cytosol) Closed in the default model.

25. MAR07001, EC 1.14.14.1
   H+ + NADPH + naphthalene + O2 => (1R,2S)-naphthalene 1,2-oxide + H2O + NADP+  (cytosol)
   Genes: CYP3A43 or CYP3A5 or CYP2C18 or CYP1B1 or CYP2C9 or CYP2C8 or CYP1A1 or CYP3A4 or CYP3A7 or CYP2C19 or CYP3A7-CYP3A51P Closed in the default model.

26. MAR07004, EC 3.3.2.9
   (1R,2S)-naphthalene 1,2-oxide + H2O => 1,2-dihydronaphthalene-1,2-diol  (cytosol)
   Genes: EPHX1 Closed in the default model.

27. MAR07005, EC 1.3.1.20
   1,2-dihydronaphthalene-1,2-diol + NADP+ => H+ + NADPH + naphthalene-1,2-diol  (cytosol)
   Genes: DHDH or AKR1C2 or AKR1C1 or AKR1C3 or AKR1C4 Closed in the default model.

28. MAR07006
   naphthalene-1,2-diol => 1,2-naphthoquinone + 2 H+  (cytosol) Closed in the default model.

29. MAR07007
   1,2-dihydronaphthalene-1,2-diol + H+ + NADPH + O2 => 1,2-dihydroxy-3,4-epoxy-1,2,3,4-tetrahydronaphthalene + H2O + NADP+  (cytosol) Closed in the default model.

30. MAR07008
   (1R,2S)-naphthalene 1,2-oxide => 1-naphthol  (cytosol) Closed in the default model.

31. MAR07009
   1-naphthol + H+ + NADPH + O2 => 1,4-dihydroxynaphthalene + H2O + NADP+  (cytosol) Closed in the default model.

32. MAR07010
   1,4-dihydroxynaphthalene => 1,4-naphthoquinone + 2 H+  (cytosol) Closed in the default model.

33. MAR07011
   (1R,2S)-naphthalene 1,2-oxide => 2-naphthol  (cytosol) Closed in the default model.

34. MAR07012
   2-naphthol + H+ + NADPH + O2 => H2O + NADP+ + naphthalene-1,2-diol  (cytosol) Closed in the default model.

35. MAR07002, EC 1.14.14.1
   H+ + NADPH + naphthalene + O2 => (1S,2R)-naphthalene 1,2-oxide + H2O + NADP+  (cytosol)
   Genes: CYP3A43 or CYP3A5 or CYP2C18 or CYP1B1 or CYP2C9 or CYP2C8 or CYP1A1 or CYP3A4 or CYP3A7 or CYP2C19 or CYP3A7-CYP3A51P Closed in the default model.

36. MAR07014, EC 3.3.2.9
   (1S,2R)-naphthalene 1,2-oxide + H2O => 1,2-dihydronaphthalene-1,2-diol  (cytosol)
   Genes: EPHX1 Closed in the default model.

37. MAR07015
   (1S,2R)-naphthalene 1,2-oxide => 1-naphthol  (cytosol) Closed in the default model.

38. MAR07016
   (1S,2R)-naphthalene 1,2-oxide => 2-naphthol  (cytosol) Closed in the default model.

39. MAR07017, EC 1.14.14.1
   aflatoxin B1 + H+ + NADPH + O2 => aflatoxin Q1 + H2O + NADP+  (cytosol)
   Genes: CYP3A43 or CYP3A5 or CYP2C18 or CYP1B1 or CYP2C9 or CYP2C8 or CYP1A1 or CYP3A4 or CYP3A7 or CYP2C19 Closed in the default model.

40. MAR07018, EC 1.14.14.1
   aflatoxin B1 + H+ + NADPH + O2 => aflatoxin M1 + H2O + NADP+  (cytosol)
   Genes: CYP1A2 Closed in the default model.

41. MAR07019, EC 1.14.14.1
   aflatoxin M1 + H+ + NADPH + O2 => aflatoxin M1-8,9-epoxide + H2O + NADP+  (cytosol)
   Genes: CYP3A43 or CYP3A5 or CYP2C18 or CYP1B1 or CYP2C9 or CYP2C8 or CYP1A1 or CYP3A4 or CYP3A7 or CYP2C19 Closed in the default model.

42. MAR07020, EC 1.14.14.1
   aflatoxin B1 + H+ + NADPH + O2 => aflatoxin B1-endo-8,9-epoxide + H2O + NADP+  (cytosol)
   Genes: CYP1A2 Closed in the default model.

43. MAR07021, EC 1.14.14.1
   aflatoxin B1 + H+ + NADPH + O2 => aflatoxin B1-exo-8,9-epoxide + H2O + NADP+  (cytosol)
   Genes: CYP3A43 or CYP3A5 or CYP2C18 or CYP1B1 or CYP2C9 or CYP2C8 or CYP1A1 or CYP3A4 or CYP3A7 or CYP2C19 or CYP3A7-CYP3A51P Closed in the default model.

44. MAR07023, EC 3.3.2.9
   aflatoxin B1-exo-8,9-epoxide + H2O => aflatoxin B1 diol  (cytosol)
   Genes: EPHX1 Closed in the default model.

45. MAR07024
   aflatoxin B1 diol => aflatoxin B1 dialdehyde + H+  (cytosol) Closed in the default model.

46. MAR07025, EC 1.1.1.11
   aflatoxin B1 dialdehyde + 2 H+ => 1,2,3,4-tetrahydro-alpha,7-dihydroxy-beta-(hydroxymethyl)-9-methoxy-3,4-dioxocyclopenta[c][1]benzopyran-6-propanal  (cytosol)
   Genes: AKR7A2 or AKR7A3 Closed in the default model.

47. MAR07026, EC 1.1.1.11
   1,2,3,4-tetrahydro-alpha,7-dihydroxy-beta-(hydroxymethyl)-9-methoxy-3,4-dioxocyclopenta[c][1]benzopyran-6-propanal + 3 H+ => 6-[2,3-dihydroxy-1-(hydroxymethyl)propyl]-1,2-dihydro-7-hydroxy-9-methoxy-cyclopenta[c][1]benzopyran-3,4-dione  (cytosol)
   Genes: AKR7A2 or AKR7A3 Closed in the default model.

48. MAR07027, EC 1.1.1.11
   aflatoxin B1 dialdehyde + 2 H+ => alpha-(1,2-dihydroxyethyl)-1,2,3,4-tetrahydro-7-hydroxy-9-methoxy-3,4-dioxocyclopenta[c][1]benzopyran-6-acetaldehyde  (cytosol)
   Genes: AKR7A2 or AKR7A3 Closed in the default model.

49. MAR07028, EC 1.1.1.11
   alpha-(1,2-dihydroxyethyl)-1,2,3,4-tetrahydro-7-hydroxy-9-methoxy-3,4-dioxocyclopenta[c][1]benzopyran-6-acetaldehyde + 3 H+ => 6-[2,3-dihydroxy-1-(hydroxymethyl)propyl]-1,2-dihydro-7-hydroxy-9-methoxy-cyclopenta[c][1]benzopyran-3,4-dione  (cytosol)
   Genes: AKR7A2 or AKR7A3 Closed in the default model.

50. MAR07030, EC 1.14.14.1
   H+ + NADPH + O2 + trichloroethene => H2O + NADP+ + TAG epoxide  (cytosol)
   Genes: CYP3A43 or CYP3A5 or CYP2C18 or CYP1B1 or CYP2C9 or CYP2C8 or CYP1A1 or CYP3A4 or CYP3A7 or CYP2C19 or CYP3A7-CYP3A51P Closed in the default model.

51. MAR07031
   TAG epoxide => dichloroacetyl chloride  (cytosol) Closed in the default model.

52. MAR07032
   dichloroacetyl chloride + 2 NADPH + O2 => chloride + dichloroacetate + H2O + 2 NADP+  (cytosol) Closed in the default model.

53. MAR07033, EC 1.14.14.1
   H+ + NADPH + O2 + trichloroethene => chloral + H2O + NADP+  (cytosol)
   Genes: CYP3A43 or CYP3A5 or CYP2C18 or CYP1B1 or CYP2C9 or CYP2C8 or CYP1A1 or CYP3A4 or CYP3A7 or CYP2C19 or CYP3A7-CYP3A51P Closed in the default model.

54. MAR07034
   chloral + H2O => chloral hydrate  (cytosol) Closed in the default model.

55. MAR07035, EC 1.2.1.5
   chloral hydrate + NAD+ => 2 H+ + NADH + trichloroacetate  (cytosol)
   Genes: ALDH3B1 or ALDH3A1 or ALDH3B2 or ALDH1A3 Closed in the default model.

56. MAR07037
   NADPH + trichloroacetate => chloride + dichloroacetate + NADP+  (cytosol) Closed in the default model.

57. MAR07038, EC 1.1.1.1
   chloral hydrate + H+ + NADH => H2O + NAD+ + trichloroethanol  (cytosol)
   Genes: ADHFE1 or ADH6 or ADH1A or ADH7 or ADH1B or ADH5 or ADH4 or ADH1C Closed in the default model.

58. MAR07036, EC 1.14.14.1
   H+ + 2 NADPH + 2 O2 + trichloroethanol => 3 H2O + 2 NADP+ + trichloroacetate  (cytosol)
   Genes: CYP3A43 or CYP3A5 or CYP2C18 or CYP1B1 or CYP2C9 or CYP2C8 or CYP1A1 or CYP3A4 or CYP3A7 or CYP2C19 or CYP3A7-CYP3A51P Closed in the default model.

59. MAR07039, EC 2.4.1.17
   trichloroethanol + UDP-glucuronate => H+ + trichloroethanol glucuronide + UDP  (cytosol)
   Genes: UGT2B10 or UGT2A3 or UGT2B28 or UGT3A1 or UGT2B4 or UGT1A6 or UGT3A2 or UGT2B7 or UGT2A1 or UGT2B15 or UGT2B17 or UGT2B11 or UGT1A5 or UGT1A9 or UGT1A1 or UGT1A8 or UGT1A10 or UGT1A3 or UGT1A7 or UGT1A4 Closed in the default model.

60. MAR07040, EC 1.14.14.1
   bromobenzene + H+ + NADPH + O2 => bromobenzene-3,4-oxide + H2O + NADP+  (cytosol)
   Genes: CYP3A43 or CYP3A5 or CYP2C18 or CYP1B1 or CYP2C9 or CYP2C8 or CYP1A1 or CYP3A4 or CYP3A7 or CYP2C19 or CYP3A7-CYP3A51P Closed in the default model.

61. MAR07042, EC 3.3.2.9
   bromobenzene-3,4-oxide + H2O => bromobenzene-3,4-dihydrodiol  (cytosol)
   Genes: EPHX1 Closed in the default model.

62. MAR07047
   bromobenzene-3,4-dihydrodiol => 4-bromocatechol + 2 H+  (cytosol) Closed in the default model.

63. MAR07046
   4-bromocatechol => 4-bromo-3,5-cyclohexadiene-1,2-dione + 2 H+  (cytosol) Closed in the default model.

64. MAR07043
   bromobenzene-3,4-oxide => 4-bromophenol  (cytosol) Closed in the default model.

65. MAR07044, EC 1.14.14.1
   4-bromophenol + H+ + NADPH + O2 => 4-bromophenol-2,3-epoxide + H2O + NADP+  (cytosol)
   Genes: CYP2E1 Closed in the default model.

66. MAR07045
   4-bromophenol-2,3-epoxide => 4-bromocatechol  (cytosol) Closed in the default model.

67. MAR07048, EC 1.14.14.1
   bromobenzene + H+ + NADPH + O2 => bromobenzene-2,3-oxide + H2O + NADP+  (cytosol)
   Genes: CYP3A43 or CYP3A5 or CYP2C18 or CYP1B1 or CYP2C9 or CYP2C8 or CYP1A1 or CYP3A4 or CYP3A7 or CYP2C19 or CYP3A7-CYP3A51P Closed in the default model.

68. MAR07049
   2-bromophenol => bromobenzene-2,3-oxide  (cytosol) Closed in the default model.

69. MAR07052, EC 1.14.14.1
   7,12-dimethylbenz[a]anthracene + H+ + NADPH + O2 => 1a,11b-dihydro-4,9-dimethylbenz[a]anthra[3,4-b]oxirene + H2O + NADP+  (cytosol)
   Genes: CYP1B1 Closed in the default model.

70. MAR07055, EC 3.3.2.9
   1a,11b-dihydro-4,9-dimethylbenz[a]anthra[3,4-b]oxirene + H2O => trans-3,4-dihydro-3,4-dihydroxy-7,12-dimethylbenz[a]anthracene  (cytosol)
   Genes: EPHX1 Closed in the default model.

71. MAR07056, EC 1.14.14.1
   H+ + NADPH + O2 + trans-3,4-dihydro-3,4-dihydroxy-7,12-dimethylbenz[a]anthracene => (1aalpha,2beta,3alpha,11calpha)-1a,2,3,11c-tetrahydro-6,11-dimethylbenzo[6,7]phenanthro[3,4-b]oxirene-2,3-diol + H2O + NADP+  (cytosol)
   Genes: CYP3A43 or CYP3A5 or CYP2C18 or CYP1B1 or CYP2C9 or CYP2C8 or CYP1A1 or CYP3A4 or CYP3A7 or CYP2C19 or CYP3A7-CYP3A51P Closed in the default model.

72. MAR07053, EC 1.14.14.1
   7,12-dimethylbenz[a]anthracene + H+ + NADPH + O2 => 7-hydroxymethyl-12-methylbenz[a]anthracene + H2O + NADP+  (cytosol)
   Genes: CYP3A43 or CYP3A5 or CYP2C18 or CYP1B1 or CYP2C9 or CYP2C8 or CYP1A1 or CYP3A4 or CYP3A7 or CYP2C19 Closed in the default model.

73. MAR07057, EC 2.8.2.14
   7-hydroxymethyl-12-methylbenz[a]anthracene + PAPS => 7-hydroxymethyl-12-methylbenz[a]anthracene sulfate + PAP  (cytosol)
   Genes: SULT2A1 Closed in the default model.

74. MAR07054, EC 1.14.14.1
   7,12-dimethylbenz[a]anthracene + H+ + NADPH + O2 => 7,12-dimethylbenz[a]anthracene 5,6-oxide + H2O + NADP+  (cytosol)
   Genes: CYP3A43 or CYP3A5 or CYP2C18 or CYP1B1 or CYP2C9 or CYP2C8 or CYP1A1 or CYP3A4 or CYP3A7 or CYP2C19 or CYP3A7-CYP3A51P Closed in the default model.

75. MAR07058, EC 3.3.2.9
   7,12-dimethylbenz[a]anthracene 5,6-oxide + H2O => trans-5,6-dihydro-5,6-dihydroxy-7,12-dimethylbenz[a]anthracene  (cytosol)
   Genes: EPHX1 Closed in the default model.

76. MAR07059, EC 1.1.1.146, 1.1.1.184, 1.3.1.20
   4-(n-nitrosomethylamino)-1-(3-pyridyl)-1-butanone + H+ + NADPH => 4-(methylnitrosamino)-1-(3-pyridyl)-1-butanol + NADP+  (cytosol)
   Genes: DHDH or HSD11B1 or AKR1C2 or CBR1 or CBR3 or AKR1C1 or AKR1C3 or AKR1C4 Closed in the default model.

77. MAR07063
   4-(methylnitrosamino)-1-(3-pyridyl)-1-butanol + H+ + NADPH + O2 => 1-(methylnitrosoamino)-4-(3-pyridinyl)-1,4-butanediol + H2O + NADP+  (cytosol)
   Genes: CYP2A13 Closed in the default model.

78. MAR07073
   1-(methylnitrosoamino)-4-(3-pyridinyl)-1,4-butanediol => 5-(3-pyridyl)-2-hydroxytetrahydrofuran + N-nitrosomethanamine  (cytosol) Closed in the default model.

79. MAR07074
   5-(3-pyridyl)-2-hydroxytetrahydrofuran + NADPH + O2 => gamma-hydroxy-3-pyridinebutanoate + H2O + NADP+  (cytosol) Closed in the default model.

80. MAR07064
   4-(methylnitrosamino)-1-(3-pyridyl)-1-butanol + H+ + NADPH + O2 => alpha-[3-[(hydroxymethyl)nitrosoamino]propyl]-3-pyridinemethanol + H2O + NADP+  (cytosol)
   Genes: CYP2A13 Closed in the default model.

81. MAR07077
   alpha-[3-[(hydroxymethyl)nitrosoamino]propyl]-3-pyridinemethanol => alpha-[3-(nitrosoamino)propyl]-3-pyridinemethanol + formaldehyde  (cytosol) Closed in the default model.

82. MAR07075
   alpha-[3-(nitrosoamino)propyl]-3-pyridinemethanol => 1-(3-pyridinyl)-1,4-butanediol + nitrogen  (cytosol) Closed in the default model.

83. MAR07076
   1-(3-pyridinyl)-1,4-butanediol + NADPH + O2 => gamma-hydroxy-3-pyridinebutanoate + 2 H+ + H2O + NADP+  (cytosol) Closed in the default model.

84. MAR07065, EC 2.4.1.17
   4-(methylnitrosamino)-1-(3-pyridyl)-1-butanol + UDP-glucuronate => 4-(methylnitrosamino)-1-(3-pyridyl)-1-butanol glucuronide + UDP  (cytosol)
   Genes: UGT2B10 or UGT2A3 or UGT2B28 or UGT3A1 or UGT2B4 or UGT1A6 or UGT3A2 or UGT2B7 or UGT2A1 or UGT2B15 or UGT2B17 or UGT2B11 or UGT1A5 or UGT1A9 or UGT1A1 or UGT1A8 or UGT1A10 or UGT1A3 or UGT1A7 or UGT1A4 Closed in the default model.

85. MAR07066, EC 2.4.1.17
   4-(methylnitrosamino)-1-(3-pyridyl)-1-butanol + UDP-glucuronate => NNAL-N-glucuronide + UDP  (cytosol)
   Genes: UGT2B10 or UGT2A3 or UGT2B28 or UGT3A1 or UGT2B4 or UGT1A6 or UGT3A2 or UGT2B7 or UGT2A1 or UGT2B15 or UGT2B17 or UGT2B11 or UGT1A5 or UGT1A9 or UGT1A1 or UGT1A8 or UGT1A10 or UGT1A3 or UGT1A7 or UGT1A4 Closed in the default model.

86. MAR07067
   4-(methylnitrosamino)-1-(3-pyridyl)-1-butanol + H+ + NADPH + O2 => 4-(methylnitrosamino)-1-(3-pyridyl-N-oxide)-1-butanol + H2O + NADP+  (cytosol) Closed in the default model.

87. MAR07060, EC 1.14.14.1
   4-(n-nitrosomethylamino)-1-(3-pyridyl)-1-butanone + H+ + NADPH + O2 => 4-[(hydroxymethyl)nitrosoamino]-1-(3-pyridinyl)-1-butanone + H2O + NADP+  (cytosol)
   Genes: CYP3A43 or CYP3A5 or CYP2C18 or CYP1B1 or CYP2C9 or CYP2C8 or CYP1A1 or CYP3A4 or CYP3A7 or CYP2C19 or CYP3A7-CYP3A51P Closed in the default model.

88. MAR07068
   4-[(hydroxymethyl)nitrosoamino]-1-(3-pyridinyl)-1-butanone => 4-(nitrosoamino)-1-(3-pyridinyl)-1-butanone + formaldehyde  (cytosol) Closed in the default model.

89. MAR07069
   4-(nitrosoamino)-1-(3-pyridinyl)-1-butanone => 4-hydroxy-1-(3-pyridinyl)-1-butanone + nitrogen  (cytosol) Closed in the default model.

90. MAR07070
   4-hydroxy-1-(3-pyridinyl)-1-butanone + NADPH + O2 => 3-succinoylpyridine + H+ + H2O + NADP+  (cytosol) Closed in the default model.

91. MAR07061, EC 1.14.14.1
   4-(n-nitrosomethylamino)-1-(3-pyridyl)-1-butanone + H+ + NADPH + O2 => 4-hydroxy-4-(methylnitrosoamino)-1-(3-pyridinyl)-1-butanone + H2O + NADP+  (cytosol)
   Genes: CYP2D6 or CYP2E1 or CYP2A13 or CYP2A7 or CYP2A6 Closed in the default model.

92. MAR07071
   4-hydroxy-4-(methylnitrosoamino)-1-(3-pyridinyl)-1-butanone => 4-oxo-1-(3-pyridyl)-1-butanone + N-nitrosomethanamine  (cytosol) Closed in the default model.

93. MAR07072
   4-oxo-1-(3-pyridyl)-1-butanone + H+ + NADPH + O2 => 3-succinoylpyridine + H2O + NADP+  (cytosol) Closed in the default model.

94. MAR07062
   4-(n-nitrosomethylamino)-1-(3-pyridyl)-1-butanone + H+ + NADPH + O2 => 4-(methylnitrosamino)-1-(1-oxido-3-pyridinyl)-1-butanone + H2O + NADP+  (cytosol) Closed in the default model.

95. MAR07078, EC 1.14.14.1
   1-nitronaphthalene + 2 H+ + NADPH + O2 => 1-nitronaphthalene-5,6-oxide + H2O + NADP+  (cytosol)
   Genes: CYP3A43 or CYP3A5 or CYP2C18 or CYP1B1 or CYP2C9 or CYP2C8 or CYP1A1 or CYP3A4 or CYP3A7 or CYP2C19 or CYP3A7-CYP3A51P Closed in the default model.

96. MAR07081, EC 3.3.2.9
   1-nitronaphthalene-5,6-oxide + H2O => 1-nitro-5,6-dihydroxy-dihydronaphthalene  (cytosol)
   Genes: EPHX1 Closed in the default model.

97. MAR07082, EC 1.14.14.1
   1-nitronaphthalene + 2 H+ + NADPH + O2 => 1-nitronaphthalene-7,8-oxide + H2O + NADP+  (cytosol)
   Genes: CYP3A43 or CYP3A5 or CYP2C18 or CYP1B1 or CYP2C9 or CYP2C8 or CYP1A1 or CYP3A4 or CYP3A7 or CYP2C19 or CYP3A7-CYP3A51P Closed in the default model.

98. MAR07085
   1-nitronaphthalene + 3 H+ => 1-nitrosonaphthalene + H2O  (cytosol) Closed in the default model.

99. MAR07086
   1-nitrosonaphthalene + 2 H+ => N-hydroxy-1-aminonaphthalene  (cytosol) Closed in the default model.

100. MAR07087
   2 H+ + N-hydroxy-1-aminonaphthalene => 1-naphthylamine + H2O  (cytosol) Closed in the default model.

101. MAR07088, EC 1.14.14.1
   1,1-dichloroethylene + H+ + NADPH + O2 => 2,2-dichloroacetaldehyde + H2O + NADP+  (cytosol)
   Genes: CYP3A43 or CYP3A5 or CYP2C18 or CYP1B1 or CYP2C9 or CYP2C8 or CYP1A1 or CYP3A4 or CYP3A7 or CYP2C19 or CYP3A7-CYP3A51P Closed in the default model.

102. MAR07090
   2,2-dichloroacetaldehyde + H2O => 2,2-dichloro-1,1-ethanediol  (cytosol) Closed in the default model.

103. MAR07099, EC 1.14.14.1
   1,2-dibromoethane + NADPH + O2 => 2-bromoacetaldehyde + H2O + hydrobromic acid + NADP+  (cytosol)
   Genes: CYP2E1 Closed in the default model.

104. MAR07688, EC 2.8.2.1
   PAPS + PNP => 4-nitrophenyl-sulfate + H+ + PAP  (cytosol)
   Genes: SULT1A1 or SULT1A2 or SULT1A4 or SULT1A3 Closed in the default model.

105. MAR08032, EC 1.14.13.-
   debrisoquin + H+ + NADPH + O2 => 4-hydroxy-debrisoquine + H2O + NADP+  (cytosol)
   Genes: CYP2C9 or CYP2C19

106. MAR08034, EC 1.14.13.-
   H+ + NADPH + O2 + PNP => 4-nitrocatechol + H2O + NADP+  (cytosol)
   Genes: CYP2E1 Closed in the default model.

107. MAR08036, EC 1.14.15.3
   H+ + lauric acid + NADPH + O2 => 12-hydroxydodecanoic acid + H2O + NADP+  (cytosol)
   Genes: CYP4A22 or CYP4A11 Closed in the default model.

108. MAR08037, EC 1.14.15.3
   H+ + myristic acid + NADPH + O2 => 14-hydroxytetradecanoic acid + H2O + NADP+  (cytosol)
   Genes: CYP4A22 or CYP4A11 Closed in the default model.

109. MAR08038, EC 1.14.15.3
   H+ + NADPH + O2 + palmitate => 16-hydroxyhexadecanoic acid + H2O + NADP+  (cytosol)
   Genes: CYP4A22 or CYP4A11

110. MAR08040, EC 1.14.14.1
   coumarin + H+ + NADPH + O2 => H2O + NADP+ + umbelliferone  (cytosol)
   Genes: CYP2A13 or CYP2A7 or CYP2A6 Closed in the default model.

111. MAR08043, EC 1.14.14.1
   antipyrine + H+ + NADPH + 0.5 O2 => edaravone + methanol + NADP+  (cytosol)
   Genes: CYP2C18

112. MAR08046, EC 1.14.13.-
   H+ + NADPH + O2 + omeprazole => 5-hydroxy-omeprazole + H2O + NADP+  (cytosol)
   Genes: CYP2C19

113. MAR08049, EC 1.14.14.1
   H+ + NADPH + O2 + paclitaxel => 6-hydroxypaclitaxel + H2O + NADP+  (cytosol)
   Genes: CYP2C8 Closed in the default model.

114. MAR08052, EC 1.14.13.-
   H+ + NADPH + O2 + tolbutamide => 4-hydroxy-tolbutamide + H2O + NADP+  (cytosol)
   Genes: CYP2C9 Closed in the default model.

115. MAR08055, EC 1.14.13.32
   H+ + NADPH + nifedipine + O2 => H2O + hydroxy-nifedipine + NADP+  (cytosol)
   Genes: CYP3A4 Closed in the default model.

116. MAR08059, EC 1.14.14.1
   ebastine + H+ + NADPH + O2 => H2O + hydroxylated-ebastine + NADP+  (endoplasmic reticulum)
   Genes: CYP4F12 Closed in the default model.

117. MAR08596, EC 1.14.13.80
   H+ + limonene + NADPH + O2 => (-)-trans-carveol + H2O + NADP+  (cytosol)
   Genes: CYP2C9 or CYP2C19

118. MAR08598
   H+ + limonene + NADPH + O2 => H2O + NADP+ + perillyl alcohol  (cytosol)
   Genes: CYP2C9 or CYP2C19 Closed in the default model.

119. MAR08601
   (+)-alpha-pinene + H+ + NADPH + O2 => alpha-pinene-oxide + H2O + NADP+  (cytosol)
   Genes: CYP2C9 or CYP2C19 Closed in the default model.

120. MAR09569, EC 3.1.3.1, 3.1.3.2, 3.1.3.41
   4-nitrophenyl-phosphate + H2O => Pi + PNP  (extracellular)
   Genes: ALDH3B1 or ACP3 or ACP5 or ACP2 or ACP4 or ACP1 or PXYLP1 or ALPL or ACP6 or ALPP or ALPG or ALPI or ALDH1A3
   Evidence: PMID 11797369, 1730777, 388794 Closed in the default model.

Boundary reactions, extracellular, closed by default: lovastatin-hydroxyacid form; pitavastatin-M13.